# Cardiolipin Biosynthesis CL(10:0/10:0/a-17:0/i-18:0) (SMP0175650, PW177342)

Organism: Homo sapiens
Category: Metabolic

## Description
Cardiolipin (CL) is an important component of the inner mitochondrial membrane where it constitutes about 20% of the total lipid composition. It is essential for the optimal function of numerous enzymes that are involved in mitochondrial energy metabolism (Wikipedia). Cardiolipin biosynthesis occurs mainly in the mitochondria, but there also exists an alternative synthesis route for CDP-diacylglycerol that takes place in the endoplasmic reticulum. This second route may supplement this pathway. All membrane-localized enzymes are coloured dark green in the image. First, dihydroxyacetone phosphate (or glycerone phosphate) from glycolysis is used by the cytosolic enzyme glycerol-3-phosphate dehydrogenase [NAD(+)] to synthesize sn-glycerol 3-phosphate. Second, the mitochondrial outer membrane enzyme glycerol-3-phosphate acyltransferase esterifies an acyl-group to the sn-1 position of sn-glycerol 3-phosphate to form 1-acyl-sn-glycerol 3-phosphate (lysophosphatidic acid or LPA). Third, the enzyme 1-acyl-sn-glycerol-3-phosphate acyltransferase converts LPA into phosphatidic acid (PA or 1,2-diacyl-sn-glycerol 3-phosphate) by esterifying an acyl-group to the sn-2 position of the glycerol backbone. PA is then transferred to the inner mitochondrial membrane to continue cardiolipin synthesis. Fourth, magnesium-dependent phosphatidate cytidylyltransferase catalyzes the conversion of PA into CDP-diacylglycerol. Fifth, CDP-diacylglycerol--glycerol-3-phosphate 3-phosphatidyltransferase synthesizes phosphatidylglycerophosphate (PGP). Sixth, phosphatidylglycerophosphatase and protein-tyrosine phosphatase dephosphorylates PGP to form phosphatidylglycerol (PG). Last, cardiolipin synthase catalyzes the synthesis of cardiolipin by transferring a phosphatidyl group from a second CDP-diacylglycerol to PG. It requires a divalent metal cation cofactor.

## Reactions among these elements
1. Dihydroxyacetone phosphate + NADH => Glycerol 3-phosphate + NAD; catalysed by Glycerol-3-phosphate dehydrogenase [NAD(+)], cytoplasmic (GPD1)
2. Decanoyl-CoA + Glycerol 3-phosphate => Coenzyme A + LysoPA(10:0/0:0); catalysed by Glycerol-3-phosphate acyltransferase (GPAM), glycerol-3-phosphate acyltransferase
3. LysoPA(10:0/0:0) + Decanoyl-CoA => Coenzyme A + PA(10:0/10:0); catalysed by 1-Acyl-sn-glycerol-3-phosphate acyltransferase epsilon

## Proteins
Glycerol-3-phosphate dehydrogenase [NAD(+)], cytoplasmic (GPD1, P21695); 1-Acyl-sn-glycerol-3-phosphate acyltransferase epsilon (AGPAT5, Q9NUQ2); Phosphatidate cytidylyltransferase 2 (CDS2, O95674); CDP-diacylglycerol--glycerol-3-phosphate 3-phosphatidyltransferase, mitochondrial (PGS1, Q32NB8); Phosphatidylglycerophosphatase and protein-tyrosine phosphatase 1 (PTPMT1, Q8WUK0); Cardiolipin synthase (CRLS1, Q9UJA2); Glycerol-3-phosphate acyltransferase

## Genes in the diagram
GPAM

## Metabolites
CDP-DG(10:0/10:0); CDP-DG(a-17:0/i-18:0); Coenzyme A; Cytidine monophosphate; Cytidine triphosphate; Decanoyl-CoA; Dihydroxyacetone phosphate; Glycerol 3-phosphate; Hydrogen Ion; LysoPA(10:0/0:0); NAD; NADH; PA(10:0/10:0); PG(16:0/16:0); PGP(10:0/10:0); Phosphate; Pyrophosphate; Water

## References
PMID 16678169, PMID 21173190, PMID 22409430, PMID 16460752, PMID 24549054, PMID 7772607, PMID 14702039, PMID 17974005